Path2Models BMID000000140725: Glycine, serine and threonine metabolism
Organism: Rickettsia typhi (strain ATCC VR-144 / Wilmington)
10 reactions and 8 genes.
The model assigns no subsystems; reactions are grouped by the KEGG pathway of their KEGG reaction, so a group may be only a fragment of its pathway. Arrows are two-way because the pipeline did not curate directions.

reaction | equation | compartment | EC | gene rule | PMID
MNXR861_i: ATP:L-aspartate 4-phosphotransferase | ATP + L-aspartate(1-) ⇌ 4-phosphonato-L-aspartic acid(2-) + ADP | intracellular | 2.7.2.4 | RT0738 | -
MNXR832_i: L-Aspartate-4-semialdehyde:NADP+ oxidoreductase (phosphorylating) | H(+) + 4-phosphonato-L-aspartic acid(2-) + NADPH ⇌ L-aspartate 4-semialdehyde + NADP(+) + phosphate | intracellular | 1.2.1.11 | RT0306 | -
MNXR5058_i: L-threonine ammonia-lyase (2-oxobutanoate-forming) | NH4(+) + 2-oxobutanoate ⇌ L-threonine zwitterion | intracellular | 4.3.1.19 | RT0436 | -
MNXR2572_i: dihydrolipoylprotein:NAD+ oxidoreductase | H(+) + NADH(2-) + lipoylprotein ⇌ dihydrolipoylprotein + NAD(+) | intracellular | 1.8.1.4 | RT0447 or RT0792 | -
MNXR55550_i: S-aminomethyldihydrolipoylprotein:(6S)-tetrahydrofolate aminomethyltransferase (ammonia-forming) | NH4(+) + dihydrolipoylprotein + (6R)-5,10-methylenetetrahydrofolate ⇌ (6S)-5,6,7,8-tetrahydrofolate + S(8)-aminomethyldihydrolipoylprotein | intracellular | 2.1.2.10 | RT0728 | -
MNXR2619_i: 5,10-Methylenetetrahydrofolate:glycine hydroxymethyltransferase | (6R)-5,10-methylenetetrahydrofolate + H2O + glycine ⇌ L-serine + (6S)-5,6,7,8-tetrahydrofolate | intracellular | 2.1.2.1 | RT0728 | -
MNXR4812_i: L-serine ammonia-lyase | NH4(+) + pyruvate ⇌ L-serine | intracellular | 4.2.1.13, 4.3.1.15, 4.3.1.17, 4.3.1.19 | RT0436 | -
MNXR58187_i: CDP-diacylglycerol:L-serine 3-phosphatidyltransferase | H(+) + CMP + 3-sn-phosphatidyl-L-serine ⇌ a CDP-diacylglycerol + L-serine | intracellular | 2.7.8.8 | RT0234 | -
MNXR5465_i: L-Serine:glyoxylate aminotransferase | L-serine + glyoxylate ⇌ glycine + 3-hydroxypyruvate | intracellular | 2.6.1.45 | RT0728 | -
MNXR628_i: succinyl-CoA:glycine C-succinyltransferase (decarboxylating) | H(+) + glycine + succinyl-CoA(5-) ⇌ CoA + CO(2) + 5-aminolevulinate | intracellular | 2.3.1.37 | RT0829 | -

Genes: RT0738, RT0728, RT0436, RT0306, RT0829, RT0447, RT0792, RT0234